One subsystem of BL7 (wtscott31/megasphaera-mjr8396c-gem), a genome-scale metabolic model of an organism or community that the file does not name: 5 reactions and 8 genes.

1. (S)-Lactate:NAD+ oxidoreductase, EC 1.1.1.27
   L-Lactate + NAD <=> H+ + Pyruvate + NADH  (cytosol)
   Genes: APHX01000011_1_3 or APHX01000016_1_21

2. Pyruvate:carbon-dioxide ligase (ADP-forming), EC 6.4.1.1
   Pyruvate + ATP + H2CO3 => Phosphate + H+ + ADP + Oxaloacetate  (cytosol)
   Genes: APHX01000042_1_20

3. (S)-malate hydro-lyase (fumarate-forming), EC 4.2.1.2
   L-Malate <=> H2O + Fumarate  (cytosol)
   Genes: APHX01000005_1_27 or APHX01000051_1_9 or APHX01000053_1_11

4. 3-Mercaptolactate:NAD+ oxidoreductase, EC 1.1.1.27
   NAD + 3-Mercaptolactate <=> H+ + NADH + Mercaptopyruvate  (cytosol)
   Genes: APHX01000011_1_3 or APHX01000016_1_21

5. methylmalonyl-CoA carboxy-lyase, EC 4.1.1.9
   H+ + L-methylmalonyl-CoA => CO2 + Propionyl-CoA  (cytosol)
   Genes: APHX01000023_1_48 or APHX01000032_1_13

Subsystem: PWY-8086-GS